Cysteine and methionine metabolism in Mobiluncus curtisii (strain ATCC 43063 / DSM 2711 / V125)
Subsystem of Path2Models BMID000000140715, a genome-scale metabolic model of Mobiluncus curtisii (strain ATCC 43063 / DSM 2711 / V125). It holds 26 reactions and 31 genes.
The model assigns no subsystems; reactions are grouped by the KEGG pathway of their KEGG reaction, so a group may be only a fragment of its pathway. Arrows are two-way because the pipeline did not curate directions.

- ATP + L-aspartate(1-) <=> 4-phosphonato-L-aspartic acid(2-) + ADP in the intracellular. ATP:L-aspartate 4-phosphotransferase (EC 2.7.2.4), encoded by HMPREF0573_RS03235 or MetaCyc_GH17_679_MONOMER.
- H(+) + 4-phosphonato-L-aspartic acid(2-) + NADPH <=> L-aspartate 4-semialdehyde + NADP(+) + phosphate in the intracellular. L-Aspartate-4-semialdehyde:NADP+ oxidoreductase (phosphorylating) (EC 1.2.1.11), encoded by HMPREF0573_RS03230 or MetaCyc_GH17_678_MONOMER.
- H(+) + NADH(2-) + L-aspartate 4-semialdehyde <=> L-homoserine zwitterion + NAD(+) in the intracellular. L-Homoserine:NAD+ oxidoreductase (EC 1.1.1.3), encoded by HMPREF0573_RS01845.
- H(+) + L-aspartate 4-semialdehyde + NADPH <=> L-homoserine zwitterion + NADP(+) in the intracellular. L-homoserine:NADP+ oxidoreductase (EC 1.1.1.3), encoded by HMPREF0573_RS01845 or MetaCyc_GH17_389_MONOMER.
- CoA + O-acetyl-L-homoserine zwitterion <=> acetyl-CoA(4-) + L-homoserine zwitterion in the intracellular. Acetyl-CoA:L-homoserine O-acetyltransferase (EC 2.3.1.31), encoded by metX or MetaCyc_GH17_433_MONOMER.
- CoA + O-acetyl-L-serine zwitterion <=> acetyl-CoA(4-) + L-serine in the intracellular. acetyl-CoA:L-serine O-acetyltransferase (EC 2.3.1.30), encoded by cysE or MetaCyc_GH17_1544_MONOMER.
- 2-aminoacrylic acid + H2O <=> L-serine in the intracellular. L-Serine hydro-lyase (EC 4.3.1.17), encoded by HMPREF0573_RS08555.
- adenine + 5-S-methyl-5-thio-alpha-D-ribofuranose <=> 5'-S-methyl-5'-thioadenosine + H2O in the intracellular. Methylthioadenosine methylthioribohydrolase (EC 3.2.2.16, 3.2.2.9), encoded by mtnN.
- H2O + L-cystathionine dizwitterion <=> homocysteine zwitterion + NH4(+) + pyruvate in the intracellular. L-cystathionine L-homocysteine-lyase (deaminating; pyruvate-forming) (EC 4.4.1.8), encoded by HMPREF0573_RS01630 or MetaCyc_GH17_345_MONOMER.
- homocysteine zwitterion + 5-methyltetrahydropteroyltri-L-glutamate(4-) <=> tetrahydropteroyltri-L-glutamate(4-) + L-methionine zwitterion in the intracellular. 5-Methyltetrahydropteroyltri-L-glutamate:L-homocysteine S-methyltransferase (EC 2.1.1.14), encoded by metE or MetaCyc_GH17_432_MONOMER.
- H2O + ATP + L-methionine zwitterion <=> diphosphate(3-) + S-adenosyl-L-methionine + phosphate in the intracellular. ATP:L-methionine S-adenosyltransferase (EC 2.5.1.6), encoded by metK or metK or MetaCyc_GH17_1292_MONOMER or MetaCyc_GH17_1758_MONOMER.
- H(+) + a DNA 5-methylcytosine + S-adenosyl-L-homocysteine <=> DNA-Cytosines + S-adenosyl-L-methionine in the intracellular. S-Adenosyl-L-methionine:DNA (cytosine-5-)-methyltransferase (EC 2.1.1.37), encoded by HMPREF0573_RS05005 or HMPREF0573_RS06105 or MetaCyc_GH17_1290_MONOMER or MetaCyc_GH17_1053_MONOMER.
- H(+) + S-adenosyl-L-homocysteine + L-methionine zwitterion <=> homocysteine zwitterion + S-adenosyl-L-methionine in the intracellular. S-Adenosyl-L-methionine:L-homocysteine S-methyltransferase (EC 2.1.1.-, 2.1.1.10), encoded by metE.
- homocysteine zwitterion + (S)-4,5-dihydroxypentane-2,3-dione <=> S-(5-deoxy-D-ribos-5-yl)-L-homocysteine zwitterion in the intracellular. S-(5-deoxy-D-ribos-5-yl)-L-homocysteine homocysteine-lyase [(4S)-4,5-dihydroxypentan-2,3-dione-forming] (EC 4.4.1.21), encoded by HMPREF0573_RS02985 or MetaCyc_GH17_628_MONOMER.
- adenine + S-(5-deoxy-D-ribos-5-yl)-L-homocysteine zwitterion <=> S-adenosyl-L-homocysteine + H2O in the intracellular. S-Adenosyl-L-homocysteine homocysteinylribohydrolase (EC 3.2.2.9), encoded by mtnN or MetaCyc_GH17_627_MONOMER.
- O-acetyl-L-homoserine zwitterion + hydrogen sulfide <=> homocysteine zwitterion + acetate in the intracellular. O-acetyl-L-homoserine:hydrogen sulfide S-(3-amino-3-carboxypropyl)transferase (EC 2.5.1.49, 4.2.99.10, 4.2.99.8), encoded by HMPREF0573_RS02040 or MetaCyc_GH17_430_MONOMER.
- acetate + L-cysteine zwitterion <=> O-acetyl-L-serine zwitterion + hydrogen sulfide in the intracellular. O3-acetyl-L-serine:hydrogen-sulfide 2-amino-2-carboxyethyltransferase (EC 2.5.1.47, 2.5.1.49, 2.5.1.65, 4.2.99.8), encoded by cysK or MetaCyc_GH17_1545_MONOMER.
- H(+) + S-sulfo-L-cysteine + acetate <=> trioxidosulfanidosulfate(1-) + O-acetyl-L-serine zwitterion in the intracellular. O3-Acetyl-L-serine acetate-lyase (adding hydrogen sulfide) (EC 2.5.1.47, 2.5.1.48), encoded by MetaCyc_GH17_1545_MONOMER.
- H(+) + thioredoxin + trioxidosulfanidosulfate(1-) + O-acetyl-L-homoserine zwitterion <=> homocysteine zwitterion + thioredoxin disulfide + acetate + HSO(3)(-) in the intracellular. O-acetyl-L-homoserine acetate-lyase (L-homocysteine forming) (EC 2.5.1.49), encoded by HMPREF0573_RS02040.
- L-methionine zwitterion + (6S)-5,6,7,8-tetrahydrofolate <=> homocysteine zwitterion + 5-methyltetrahydrofolate(2-) in the intracellular. 5-Methyltetrahydrofolate:L-homocysteine S-methyltransferase (EC 2.1.1.13, 2.1.1.14), encoded by metE.
- homocysteine zwitterion + betaine <=> N,N-dimethylglycine zwitterion + L-methionine zwitterion in the intracellular. Trimethylaminoacetate:L-homosysteine S-methyltransferase (EC 2.1.1.5), encoded by metE.
- H2O + L-cysteine zwitterion <=> H(+) + NH4(+) + pyruvate + hydrogen sulfide in the intracellular. L-Cysteine hydrogen-sulfide-lyase (deaminating; pyruvate-forming) (EC 4.1.99.1, 4.4.1.1, 4.4.1.8), encoded by HMPREF0573_RS01630.
- H2O + L-cystine zwitterion <=> NH4(+) + pyruvate + 3-disulfanyl-L-alanine zwitterion in the intracellular. L-Cystine L-Cysteine-lyase (deaminating) (EC 4.4.1.1, 4.4.1.8), encoded by HMPREF0573_RS01630.
- 2-oxoglutarate + L-cysteate(1-) <=> 3-sulfonatopyruvate(2-) + L-glutamate in the intracellular. L-cysteate:2-oxoglutarate aminotransferase (EC 2.6.1.1), encoded by MetaCyc_GH17_1184_MONOMER.
- S-methyl-5-thio-alpha-D-ribose 1-phosphate(2-) <=> S-methyl-5-thio-D-ribulose 1-phosphate(2-) in the intracellular. 5-Methylthio-5-deoxy-D-ribose-1-phosphate ketol-isomerase (EC 5.3.1.23), no gene assigned.
- H(+) + succinate(2-) + L-cystathionine dizwitterion <=> L-cysteine zwitterion + O-succinyl-L-homoserinate(1-) in the intracellular. O-Succinyl-L-homoserine succinate-lyase (adding cysteine) (EC 2.5.1.48, 4.2.99.9), encoded by MetaCyc_GH17_430_MONOMER.